AGORA2 Streptococcus thermophilus CNRZ1066: Unassigned
Organism: Streptococcus thermophilus CNRZ1066
4 reactions and 6 genes.

reaction | equation | compartment | EC | gene rule | PMID
Oxaloacetate Decarboxylase | H+ + Oxaloacetate → CO2 + Pyruvate | cytosol | 1.1.1.38, 1.1.1.40, 4.1.1.-, 4.1.1.3 | WP_011226980.1 or STR_RS02855 | -
ATP:(R)-Glycerate 3-Phosphotransferase Ec:2.7.1.31 | ATP + D-glycerate → 3-Phospho-D-glycerate + ADP + H+ | cytosol | 2.7.1.31 | (STR_RS03240 or WP_011227015.1) or STR_RS06070 | -
Isocitrate:NADP+ Oxidoreductase (Decarboxylating) Ec:1.1.1.42 | Isocitrate + NADP+ ⇌ oxalatosuccinate(3-) + H+ + NADPH | cytosol | 1.1.1.42 | STR_RS05985 | -
Oxalosuccinate:NADP+ Oxidoreductase (Decarboxylating) Ec:1.1.1.42 | oxalatosuccinate(3-) + H+ → 2-Oxoglutarate + CO2 | cytosol | 1.1.1.42 | STR_RS05985 | -

Genes: WP_011226980.1, STR_RS02855, STR_RS05985, STR_RS03240, WP_011227015.1, STR_RS06070